Peptidoglycan biosynthesis in Ligilactobacillus agilis
Subsystem of Lactobacillus agilis strain UMNLA4 (Tjmoutinho/Lactobacillus), a genome-scale metabolic model of Ligilactobacillus agilis. It holds 7 reactions and 6 genes.
The model file names no subsystems; reactions are grouped by the subsystem or pathway that their identifiers have in BiGG, VMH, KEGG or MetaCyc, so a group may be only a fragment of its pathway.

1. UDP-N-acetylmuramoyl-L-alanyl-D-glutamate:L-lysine gamma-ligase (ADP-forming) (rxn02009_c), EC 6.3.2.7
   ATP + L-Lysine + UDP-N-acetylmuramoyl-L-alanyl-D-glutamate <-> ADP + Phosphate + H+ + UDP-N-acetylmuramoyl-L-alanyl-D-glutamyl-L-lysine  (cytosol)
   Genes: 1601_._18_._peg_._535

2. Undecaprenyl-diphosphate phosphohydrolase (rxn03901_c), EC 3.6.1.27
   H2O + Bactoprenyl diphosphate -> Phosphate + 2 H+ + Undecaprenylphosphate  (cytosol)
   Genes: 1601_._18_._peg_._150 or 1601_._18_._peg_._945

3. UDPMurAc(oyl-L-Ala-D-gamma-Glu-L-Lys-D-Ala-D-Ala):undecaprenyl-phosphate phospho-N-acetylmuramoyl-pentapeptide-transferase (rxn03903_c), EC 2.7.8.13
   Undecaprenylphosphate + UDPMurAc(oyl-L-Ala-D-gamma-Glu-L-Lys-D-Ala-D-Ala) <-> UMP + MurAc(oyl-L-Ala-D-gamma-Glu-L-Lys-D-Ala-D-Ala)-diphospho- undecaprenol  (cytosol)
   Genes: 1601_._18_._peg_._1187

4. UDP-N-acetylmuramoyl-L-alanyl-gamma-D-glutamyl-meso-2,6-diaminopimeloyl-D-alanyl-D-alanine:undecaprenyl-phosphate phospho-N-acetylmuramoyl-pentapeptide-transferase (rxn03904_c), EC 2.7.8.13
   Undecaprenylphosphate + UDP-N-acetylmuramoyl-L-alanyl-D-glutamyl-6-carboxy-L-lysyl-D-alanyl- D-alanine <-> UMP + Undecaprenyl-diphospho-N-acetylmuramoyl-L-alanyl-D-glutamyl-meso-2-6-diaminopimeloyl-D-alanyl-D-alanine  (cytosol)
   Genes: 1601_._18_._peg_._1187

5. UDP-N-acetyl-D-glucosamine:undecaprenyl-diphospho-N-acetylmuramoyl-L-alanyl-gamma-D-glutamyl-meso-2,6-diaminopimeloyl-D-alanyl-D-alanine 4-beta-N-acetylglucosaminlytransferase (rxn03408_c), EC 2.4.1.227
   UDP-N-acetylglucosamine + Undecaprenyl-diphospho-N-acetylmuramoyl-L-alanyl-D-glutamyl-meso-2-6-diaminopimeloyl-D-alanyl-D-alanine <-> UDP + Undecaprenyl-diphospho-N-acetylmuramoyl--N-acetylglucosamine-L-ala-D-glu-meso-2-6-diaminopimeloyl-D-ala-D-ala  (cytosol)
   Genes: 1601_._18_._peg_._1189

6. UDP-N-acetyl-D-glucosamine:N-acetyl-alpha-D-muramyl(oyl-L-Ala-gamma-D-Glu-L-Lys-D-Ala-D-Ala)-diphosphoundecaprenol 4-beta-N-acetylglucosaminlytransferase (rxn03933_c), EC 2.4.1.227
   UDP-N-acetylglucosamine + MurAc(oyl-L-Ala-D-gamma-Glu-L-Lys-D-Ala-D-Ala)-diphospho- undecaprenol <-> UDP + Undecaprenyl-diphospho-N-acetylmuramoyl-(N-acetylglucosamine)-L-alanyl-gamma-D-glutamyl-L-lysyl-D-alanyl-D-alanine  (cytosol)
   Genes: 1601_._18_._peg_._1189

7. Undecaprenyl-diphospho-N-acetylmuramoyl-(N-acetylglucosamine)-L-alanyl-gamma-D-glutamyl-L-lysyl-D-alanyl-D-alanine:ammonia ligase (ADP-forming) (rxn03407_c), EC 6.3.5.-
   ATP + NH3 + Undecaprenyl-diphospho-N-acetylmuramoyl-(N-acetylglucosamine)-L-alanyl-gamma-D-glutamyl-L-lysyl-D-alanyl-D-alanine -> ADP + Phosphate + H+ + Undecaprenyl-diphospho-N-acetylmuramoyl-(N-acetylglucosamine)-L-alanyl-D-isoglutaminyl-L-lysyl-D-alanyl-D-alanine  (cytosol)
   Genes: 1601_._18_._peg_._524

Genes: 1601_._18_._peg_._1189, 1601_._18_._peg_._1187, 1601_._18_._peg_._535, 1601_._18_._peg_._524, 1601_._18_._peg_._150, 1601_._18_._peg_._945